Porphyrin and chlorophyll metabolism in Leptolyngbya sp. PCC 7376
Subsystem of Path2Models BMID000000142119, a genome-scale metabolic model of Leptolyngbya sp. PCC 7376. It holds 36 reactions and 33 genes.
The model assigns no subsystems; reactions are grouped by the KEGG pathway of their KEGG reaction, so a group may be only a fragment of its pathway. Arrows are two-way because the pipeline did not curate directions.

1. Bilirubin:NAD+ oxidoreductase (MNXR5441_i), EC 1.3.1.24
   H(+) + NADH(2-) + biliverdin(2-) ⇌ bilirubin(2-) + NAD(+)  (intracellular)
   Genes: Lepto7376_2097

2. Bilirubin:NADP+ oxidoreductase (MNXR956_i), EC 1.3.1.24
   H(+) + biliverdin(2-) + NADPH ⇌ NADP(+) + bilirubin(2-)  (intracellular)
   Genes: Lepto7376_2097

3. L-glutamate-semialdehyde: NADP+ oxidoreductase(L-glutamyl-tRNA(Glu)-forming) (MNXR48203_i), EC 1.2.1.70
   H(+) + NADPH + L-glutamyl-tRNA(Glu) ⇌ (S)-4-amino-5-oxopentanoic acid zwitterion + NADP(+) + tRNA(Glu)  (intracellular)
   Genes: Lepto7376_0766

4. (S)-4-Amino-5-oxopentanoate 4,5-aminomutase (MNXR2422_i), EC 5.4.3.8
   5-aminolevulinate ⇌ (S)-4-amino-5-oxopentanoic acid zwitterion  (intracellular)
   Genes: Lepto7376_2320 or Lepto7376_3947

5. R09058 (MNXR61022_i)
   3 H(+) + H(+) + Geranylgeranyl diphosphate + 3 NADPH + Bacteriochlorophyllide a ⇌ diphosphate(3-) + bacteriochlorophyll a + 3 NADP(+)  (intracellular)
   Genes: Lepto7376_1948 or Lepto7376_1028

6. R09057 (MNXR61021_i)
   3 H(+) + Bacteriochlorophyllide b + Geranylgeranyl diphosphate + 3 NADPH ⇌ diphosphate(3-) + 3 NADP(+) + Bacterio-chlorophyll b  (intracellular)
   Genes: Lepto7376_1948 or Lepto7376_1028

7. Chlorophyllide-a:NADP+ 7,8-oxidoreductase (MNXR38018_i), EC 1.3.1.33
   H(+) + NADPH + monovinyl protochlorophyllide a ⇌ NADP(+) + chlorophyllide a  (intracellular)
   Genes: Lepto7376_0274 or Lepto7376_0276 or Lepto7376_3140

8. chlorophyllide-a:phytyl-diphosphate phytyltransferase (MNXR56266_i), EC 2.5.1.62, 3.1.1.14
   H(+) + diphosphate(3-) + chlorophyll a ⇌ H(+) + chlorophyllide a + Phytyl diphosphate  (intracellular)
   Genes: Lepto7376_1948

9. ATP-dependent ferredoxin:protochlorophyllide-a 7,8-oxidoreductase (MNXR60060_i), EC 1.3.7.7
   reduced ferredoxin + 2 ATP + chlorophyllide a ⇌ oxidized ferredoxin + 2 ADP + 2 phosphate + monovinyl protochlorophyllide a  (intracellular)
   Genes: Lepto7376_0274 or Lepto7376_0276 or Lepto7376_3140

10. (3Z)-phycocyanobilin:ferredoxin oxidoreductase (MNXR59920_i), EC 1.3.7.5
   reduced ferredoxin + biliverdin(2-) ⇌ oxidized ferredoxin + (3Z)-Phycocyanobilin  (intracellular)
   Genes: Lepto7376_1732

11. chlorophyll chlorophyllidohydrolase (MNXR37702_i), EC 3.1.1.14
   H2O + chlorophyll a ⇌ H(+) + phytol + chlorophyllide a  (intracellular)
   Genes: Lepto7376_1948

12. chlorophyll chlorophyllidohydrolase (MNXR61028_i), EC 3.1.1.14
   H(+) + phytol + chlorophyllide b ⇌ chlorophyll b + H2O  (intracellular)
   Genes: Lepto7376_1948

13. chlorophyllide-b:phytyl-diphosphate phytyltransferase (MNXR61027_i), EC 2.5.1.-, 2.5.1.62
   H(+) + chlorophyll b + diphosphate(3-) ⇌ H(+) + Phytyl diphosphate + chlorophyllide b  (intracellular)
   Genes: Lepto7376_1948

14. protoheme IX farnesyltransferase (MNXR55622_i), EC 2.5.1.-
   H2O + heme b + Farnesyl diphosphate ⇌ diphosphate(3-) + ferroheme o  (intracellular)
   Genes: Lepto7376_1816

15. R07412 (MNXR2936_i)
   ferroheme o ⇌ heme a  (intracellular)
   Genes: Lepto7376_1817

16. L-glutamate:tRNA(Glu) ligase (AMP-forming) (MNXR48752_i), EC 6.1.1.17, 6.1.1.24
   ATP + L-glutamate + tRNA(Glu) ⇌ diphosphate(3-) + AMP + L-glutamyl-tRNA(Glu)  (intracellular)
   Genes: Lepto7376_0340

17. R05222 (MNXR356_i), EC 2.7.7.62
   H(+) + GTP + adenosylcobinamide phosphate(1-) ⇌ diphosphate(3-) + adenosylcobinamide-GDP  (intracellular)
   Genes: Lepto7376_4343

18. R05223 (MNXR496_i), EC 2.7.8.26
   H(+) + GMP(3-) + adenosylcobalamin ⇌ adenosylcobinamide-GDP + alpha-ribazole  (intracellular)
   Genes: Lepto7376_1487

19. protoheme ferro-lyase (protoporphyrin-forming) (MNXR55401_i), EC 4.99.1.1
   2 H(+) + heme b ⇌ Fe(2+) + Protoporphyrin  (intracellular)
   Genes: Lepto7376_3528

20. Magnesium-protoporphyrin IX chelatase (MNXR55730_i), EC 6.6.1.1
   H2O + ATP + Mg(2+) + Protoporphyrin ⇌ 3 H(+) + ADP + phosphate + Mg-protoporphyrin  (intracellular)
   Genes: Lepto7376_0046 or Lepto7376_2838 or Lepto7376_3371 or Lepto7376_4056

21. S-adenosyl-L-methionine:magnesium-protoporphyrin-IX O-methyltransferase (MNXR51131_i), EC 2.1.1.11
   S-adenosyl-L-homocysteine + magnesium-protoporphyrin IX 13-monomethyl ester ⇌ S-adenosyl-L-methionine + Mg-protoporphyrin  (intracellular)
   Genes: Lepto7376_1997

22. coproporphyrinogen-III:S-adenosyl-L-methionine oxidoreductase(decarboxylating) (MNXR1273_i), EC 1.3.99.22
   2 CO(2) + 2 5'-deoxyadenosine + protoporphyrinogen(2-) + 2 L-methionine zwitterion ⇌ 2 S-adenosyl-L-methionine + coproporphyrinogen III(4-)  (intracellular)
   Genes: Lepto7376_1309 or Lepto7376_1353 or Lepto7376_2515

23. S-adenosyl-L-methionine:uroporphyrin-III C-methyltransferase (MNXR32574_i), EC 2.1.1.107
   H(+) + 2 S-adenosyl-L-homocysteine + dihydrosirohydrochlorin ⇌ 2 S-adenosyl-L-methionine + uroporphyrinogen III(8-)  (intracellular)
   Genes: Lepto7376_2538

24. S-adenosyl-L-methionine:precorrin-7 C15-methyltransferase (C-12-decarboxylating) (MNXR60513_i), EC 2.1.1.196
   H(+) + S-adenosyl-L-homocysteine + cobalt-precorrin-8X ⇌ S-adenosyl-L-methionine + cobalt-precorrin-7  (intracellular)
   Genes: Lepto7376_1171

25. Uroporphyrinogen-III carboxy-lyase (MNXR5288_i), EC 4.1.1.37
   4 H(+) + uroporphyrinogen III(8-) ⇌ 4 CO(2) + coproporphyrinogen III(4-)  (intracellular)
   Genes: Lepto7376_0789

26. Coproporphyrinogen:oxygen oxidoreductase(decarboxylating) (MNXR1272_i), EC 1.3.3.3
   2 H(+) + dioxygen + coproporphyrinogen III(4-) ⇌ 2 CO(2) + 2 H2O + protoporphyrinogen(2-)  (intracellular)
   Genes: Lepto7376_2515 or Lepto7376_1309 or Lepto7376_1353

27. Uroporphyrinogen I carboxy-lyase (MNXR5289_i), EC 4.1.1.37
   4 H(+) + uroporphyrinogen I ⇌ 4 CO(2) + coproporphyrinogen I  (intracellular)
   Genes: Lepto7376_0789

28. Hydroxymethylbilane hydro-lyase(cyclizing) (MNXR5287_i), EC 4.2.1.75
   H2O + uroporphyrinogen III(8-) ⇌ preuroporphyrinogen(8-)  (intracellular)
   Genes: Lepto7376_2538

29. porphobilinogen:(4-[2-carboxyethyl]-3-[carboxymethyl]pyrrol-2-yl)methyltransferase (hydrolysing) (MNXR2980_i), EC 2.5.1.61, 4.2.1.24, 4.3.1.8
   H2O + 4 porphobilinogen(1-) ⇌ 4 NH4(+) + preuroporphyrinogen(8-)  (intracellular)
   Genes: Lepto7376_4331

30. 5-aminolevulinate hydro-lyase (adding 5-aminolevulinate and cyclizing; porphobilinogen-forming) (MNXR4380_i), EC 4.2.1.24
   H(+) + 2 H2O + porphobilinogen(1-) ⇌ 2 5-aminolevulinate  (intracellular)
   Genes: Lepto7376_0010

31. Precorrin 8X 11,12-methylmutase (MNXR32101_i), EC 5.4.1.2
   H(+) + precorrin-8X(7-) ⇌ hydrogenobyrinate  (intracellular)
   Genes: Lepto7376_2851

32. R05814 (MNXR55166_i), EC 5.4.1.2
   cob(II)yrinate(6-) ⇌ cobalt-precorrin-8X  (intracellular)
   Genes: Lepto7376_2851

33. R05225 (MNXR36170_i), EC 6.3.5.10
   4 H(+) + 4 ADP + adenosylcobyrate + 4 L-glutamate + 4 phosphate ⇌ adenosylcob(III)yrinate a,c-diamide + 4 H2O + 4 ATP + 4 L-glutamine zwitterion  (intracellular)
   Genes: Lepto7376_2823

34. Hemoglobin:oxygen oxidoreductase (alpha-methylene-oxydizing, hydroxylating) (MNXR59514_i), EC 1.14.99.3
   Fe(3+) + 3 H2O + carbon monoxide(1+) + biliverdin(2-) + FAD + globin ⇌ FADH2 + 3 dioxygen + hemoglobin  (intracellular)
   Genes: Lepto7376_0723 or Lepto7376_1354

35. R05221 (MNXR495_i), EC 2.7.1.156
   H(+) + ADP + adenosylcobinamide phosphate(1-) ⇌ ATP + adenosylcobinamide  (intracellular)
   Genes: Lepto7376_4343

36. R06558 (MNXR60183_i), EC 2.7.1.156
   H(+) + GTP + adenosylcobinamide ⇌ H(+) + GDP(2-) + adenosylcobinamide phosphate(1-)  (intracellular)
   Genes: Lepto7376_4343